One subsystem of AGORA2 Salmonella enterica subsp enterica serovar Enteritidis str 642046 4 7, a genome-scale metabolic model of Salmonella enterica subsp enterica serovar Enteritidis str 642046 4 7, version 2.01: 19 reactions and 18 genes.

reaction | equation | compartment | EC | gene rule | PMID
1-deoxy-D-xylulose 5-phosphate synthase | Glyceraldehyde 3-phosphate + H+ + Pyruvate -> CO2 + 1-deoxy-D-xylulose 5-phosphate | cytosol | 4.1.3.37 | 984219.3.4426.peg | -
1-deoxy-D-xylulose reductoisomerase, reversible | 1-deoxy-D-xylulose 5-phosphate + H+ + NADPH <-> 2-C-methyl-D-erythritol 4-phosphate + NADP+ | cytosol | 1.1.1.267 | SEEE4647_RS30395 or WP_000811903.1 | -
2-C-methyl-D-erythritol 4-phosphate cytidylyltransferase | 2-C-methyl-D-erythritol 4-phosphate + CTP + H+ -> 4-(cytidine 5-diphospho)-2-C-methyl-D-erythritol + Diphosphate | cytosol | 2.7.7.60 | SEEE4647_RS40240 or WP_000741653.1 | -
4-(cytidine 5-diphospho)-2-C-methyl-D-erythritol kinase | 4-(cytidine 5-diphospho)-2-C-methyl-D-erythritol + ATP -> 2-phospho-4-(cytidine 5-diphospho)-2-C-methyl-D-erythritol + ADP + H+ | cytosol | 2.7.1.148 | SEEE4647_RS27285 | -
2-C-methyl-D-erythritol 2,4-cyclodiphosphate synthase | 2-phospho-4-(cytidine 5-diphospho)-2-C-methyl-D-erythritol -> 2-C-methyl-D-erythritol 2,4-cyclodiphosphate + CMP | cytosol | 4.6.1.12 | WP_001219253.1 or SEEE4647_RS40235 | -
2C-methyl-D-erythritol 2,4 cyclodiphosphate dehydratase | 2-C-methyl-D-erythritol 2,4-cyclodiphosphate + NADH -> 1-hydroxy-2-methyl-2-(E)-butenyl 4-diphosphate + H2O + NAD+ | cytosol | 1.17.7.1 | SEEE4647_RS29270 | -
1-hydroxy-2-methyl-2-(E)-butenyl 4-diphosphate reductase (dmpp) | 1-hydroxy-2-methyl-2-(E)-butenyl 4-diphosphate + H+ + NADH -> Dimethylallyl diphosphate + H2O + NAD+ | cytosol | 1.17.1.2 | SEEE4647_RS28855 or WP_001166428.1 | -
Dimethylallyl-diphosphate:aspulvinone-E dimethylallyltransferase | Aspulvinone E + 2 Dimethylallyl diphosphate <-> Aspulvinone H + 2 Diphosphate | cytosol | - | SEEE4647_RS36105 | -
4-hydroxy-3-methylbut-2-enyl diphosphate reductase (NADP), reversible | 1-hydroxy-2-methyl-2-(E)-butenyl 4-diphosphate + H+ + NADPH <-> Dimethylallyl diphosphate + H2O + NADP+ | cytosol | 1.17.1.2 | WP_001166428.1 or SEEE4647_RS28855 | -
dimethylallyl-diphosphate:leachianone-G 2-dimethylallyltransferase | Dimethylallyl diphosphate + Leachianone G <-> Diphosphate + Sophoraflavanone G | cytosol | - | SEEE4647_RS35515 | -
dimethylallyl-diphosphate:naringenin 8-dimethylallyltransferase | Dimethylallyl diphosphate + Naringenin <-> Flavaprenin + Diphosphate | cytosol | - | WP_000139637.1 or SEEE4647_RS26700 | -
1-hydroxy-2-methyl-2-(E)-butenyl 4-diphosphate reductase (ipdp) | 1-hydroxy-2-methyl-2-(E)-butenyl 4-diphosphate + H+ + NADH -> H2O + Isopentenyl diphosphate + NAD+ | cytosol | 1.17.1.2 | WP_001166428.1 or SEEE4647_RS28855 | -
geranylgeranyltranstransferase | 2-trans,6-trans,10-trans-geranylgeranyl diphosphate(3-) + Isopentenyl diphosphate -> all-trans-Pentaprenyl diphosphate + Diphosphate | cytosol | 2.5.1.81 | WP_001047354.1 or SEEE4647_RS39295 | -
trans-pentaprenyltranstransferase | Isopentenyl diphosphate + all-trans-Pentaprenyl diphosphate -> all-trans-Hexaprenyl diphosphate + Diphosphate | cytosol | 2.5.1.90 | WP_001047354.1 or SEEE4647_RS39295 | -
trans-hexaprenyltranstransferase | all-trans-Hexaprenyl diphosphate + Isopentenyl diphosphate -> all-trans-Heptaprenyl diphosphate + Diphosphate | cytosol | 2.5.1.30 | SEEE4647_RS39295 or WP_001047354.1 | -
all-trans-Heptaprenyltransferase | all-trans-Heptaprenyl diphosphate + Isopentenyl diphosphate -> all-trans-Octaprenyl diphosphate + Diphosphate | cytosol | 2.5.1.90 | SEEE4647_RS39295 or WP_001047354.1 | -
isopentenyl-diphosphateNAD(P)+ oxidoreductase | 1-hydroxy-2-methyl-2-(E)-butenyl 4-diphosphate + H+ + NADPH -> H2O + Isopentenyl diphosphate + NADP+ | cytosol | 1.17.1.2 | WP_001166428.1 or SEEE4647_RS28855 | -
S-prenyl-L-cysteine:oxygen oxidoreductase | H2O + O2 + Prenyl-L-cysteine -> L-cysteine + Hydrogen peroxide + Prenal | cytosol | - | WP_000051467.1 | -
solanesyl-diphosphate:4-hydroxybenzoate nonaprenyltransferase | 4-hydroxybenzoate + all-trans-Nonaprenyl diphosphate; solanesyl diphosphate <-> Nonaprenyl-4-hydroxybenzoate + Diphosphate | cytosol | - | SEEE4647_RS36105 | -

Subsystem: Terpenoid backbone biosynthesis